Toluene degradation - Escherichia coli O157:H7 EC4115 (EHEC)
KEGG pathway ecf00623
Organism: Escherichia coli O157:H7 EC4115 (EHEC) (Prokaryotes > Bacteria > Enterobacteria > Escherichia)
Projected from a reference pathway through KEGG orthologs, so not all of it need apply to this organism.
Class: Metabolism > Xenobiotics biodegradation and metabolism

Reactions
* 3-Chloro-2-methyldienelactone => 3-Chloro-2-methylmaleylacetate. 3-Chloro-2-methyldienelactone + H2O <=> 3-Chloro-2-methylmaleylacetate (R09220, EC 3.1.1.45). Catalysed by carboxymethylenebutenolidase: ECH74115_4312, ECH74115_5271.
* 2-Chloro-5-methyl-cis-dienelactone => 2-Chloro-5-methylmaleylacetate. 2-Chloro-5-methyl-cis-dienelactone + H2O <=> 2-Chloro-5-methylmaleylacetate (R09222, EC 3.1.1.45). Catalysed by carboxymethylenebutenolidase: ECH74115_4312, ECH74115_5271.
